A KEGG organism pathway
Organism: Bifidobacterium longum subsp. longum F8 (Prokaryotes > Bacteria > Actinomycetota > Bifidobacterium)
Genes are placed on KEGG's reference pathway by orthology. The organism may not use every step.

## Reactions
Acetyl-CoA => Malonyl-CoA. ATP + Acetyl-CoA + HCO3- <=> ADP + Orthophosphate + Malonyl-CoA (R00742, EC 6.4.1.2). Catalysed by acetyl-CoA/propionyl-CoA/long-chain acyl-CoA carboxylase, biotin carboxylase, biotin carboxyl carrier protein: BIL_04900.
Very-long-chain acyl-CoA => Very-long-chain alpha-carboxyacyl-CoA. ATP + Very-long-chain acyl-CoA + HCO3- <=> ADP + Orthophosphate + Very-long-chain alpha-carboxyacyl-CoA (R13256, EC 6.4.1.-). Catalysed by acetyl-CoA/propionyl-CoA/long-chain acyl-CoA carboxylase, biotin carboxylase, biotin carboxyl carrier protein: BIL_04900.

The pathway described above: Mycolic acid biosynthesis - Bifidobacterium longum subsp. longum F8
KEGG pathway blg00074
Class: Metabolism > Lipid metabolism

Mycolic acids are alpha-alkyl, beta-hydroxy long-chain fatty acids, which are essential components of the cell walls of mycobacteria and related bacteria such as Nocardia and Rhodococcus. The structures of mycolic acids are composed of a meromycolic chain and an alpha-branch. Functional groups and carbon chain lengths vary depending on the genus, species and strain levels of bacteria. Corynebacteria also synthesize mycolic acids, called corynomycolic acids, which are shorter and less modified than mycobacterial mycolic acids. In mycobacteria, the biosynthetic pathway starts with de novo synthesis and elongation of fatty acids by FAS I and FAS II, respectively. FAS II products undergo further elongation, desaturation and modification to produce meromycolic acids, while carboxylation of very-long-chain acyl-CoA further elongated by FAS I yields carboxyacyl-CoA (alpha-branch). Mycolic beta-ketoester formed by condensation of the activated meromycolic chain and the carboxylated acyl chain, upon reduction, leads to the mature mycolate, TMM (trehalose monomycolate). Mycolyltransferase (Ag85) then catalyzes the transfer of a mycolate from TMM to the cell wall arabinogalactan and to other TMMs to form mAGP and TDM (trehalose dimycolate), respectively.
